Gut microbiome atlas model msp_1049: Thiamine metabolism
Organism: [Clostridium] sp. CAG:451 (metagenomic species pangenome msp_1049)
7 reactions.
The model file names no subsystems; reactions are grouped by the subsystem or pathway that their identifiers have in BiGG, VMH, KEGG or MetaCyc, so a group may be only a fragment of its pathway.

1. ATP:4-amino-5-hydroxymethyl-2-methylpyrimidine 5-phosphotransferase (rxn02484), EC 2.7.1.49
   ATP + Toxopyrimidine => ADP + 4-Amino-5-phosphomethyl-2-methylpyrimidine  (cytosol)

2. ATP:4-amino-2-methyl-5-phosphomethylpyrimidine phosphotransferase (rxn03108), EC 2.7.4.7
   ATP + 4-Amino-5-phosphomethyl-2-methylpyrimidine <=> ADP + 4-Amino-2-methyl-5-diphosphomethylpyrimidine  (cytosol)

3. 2-Methyl-4-amino-5-hydroxymethylpyrimidine-diphosphate:4-methyl-5- (rxn02305), EC 2.5.1.3
   H+ + 4-Methyl-5--2-phosphoethyl-thiazole + 4-Amino-2-methyl-5-diphosphomethylpyrimidine <=> PPi + Thiamine phosphate  (cytosol)

4. thiamin phosphatase, extracellular (rxn01539), EC 3.1.3.-, 3.1.3.2
   H2O + Thiamine phosphate => Phosphate + H+ + Thiamin  (cytosol)

5. ATP:thiamin pyrophosphotransferase (rxn00440), EC 2.7.6.2
   ATP + Thiamin => AMP + TPP  (cytosol)

6. Thiamin diphosphate phosphohydrolase (rxn00436), EC 3.6.1.15
   H2O + TPP => Phosphate + H+ + Thiamine phosphate  (cytosol)

7. L-cysteine:[ThiI] sulfurtransferase (rxn07292), EC 2.8.1.7
   L-Cysteine + C15811 <=> L-Alanine + C15812  (cytosol)